Pathway: Biosynthesis of amino acids - Ligilactobacillus salivarius JCM1046
KEGG pathway lsj01230
Organism: Ligilactobacillus salivarius JCM1046 (Prokaryotes > Bacteria > Bacilli > Ligilactobacillus)
Projected from a reference pathway through KEGG orthologs, so not all of it need apply to this organism.
Class: Pathway map

[Lysine biosynthesis, acetyl-DAP pathway, aspartate => lysine (module M00525, complete in this genome)]
(1) L-Aspartate => 4-Phospho-L-aspartate. ATP + L-Aspartate <=> ADP + 4-Phospho-L-aspartate (R00480, EC 2.7.2.4). Catalysed by aspartate kinase: lysC (LSJ_1046c).
(2) 4-Phospho-L-aspartate => L-Aspartate 4-semialdehyde. L-Aspartate 4-semialdehyde + Orthophosphate + NADP+ <=> 4-Phospho-L-aspartate + NADPH + H+ (R02291, EC 1.2.1.11). Catalysed by aspartate-semialdehyde dehydrogenase: asd (LSJ_0291c).
(3) L-Aspartate 4-semialdehyde => (2S,4S)-4-Hydroxy-2,3,4,5-tetrahydrodipicolinate. L-Aspartate 4-semialdehyde + Pyruvate <=> (2S,4S)-4-Hydroxy-2,3,4,5-tetrahydrodipicolinate + H2O (R10147, EC 4.3.3.7). Catalysed by 4-hydroxy-tetrahydrodipicolinate synthase: dapA (LSJ_0687).
(4) (2S,4S)-4-Hydroxy-2,3,4,5-tetrahydrodipicolinate => 2,3,4,5-Tetrahydrodipicolinate. 2,3,4,5-Tetrahydrodipicolinate + NAD+ + H2O <=> (2S,4S)-4-Hydroxy-2,3,4,5-tetrahydrodipicolinate + NADH + H+ (R04198, EC 1.17.1.8). Catalysed by 4-hydroxy-tetrahydrodipicolinate reductase: dapB (LSJ_0766). Alternatively: 2,3,4,5-Tetrahydrodipicolinate + NADP+ + H2O <=> (2S,4S)-4-Hydroxy-2,3,4,5-tetrahydrodipicolinate + NADPH + H+ (R04199, EC 1.17.1.8). Catalysed by 4-hydroxy-tetrahydrodipicolinate reductase: dapB.
(5) 2,3,4,5-Tetrahydrodipicolinate => N-Acetyl-L-2-amino-6-oxopimelate. 2,3,4,5-Tetrahydrodipicolinate + Acetyl-CoA + H2O <=> N-Acetyl-L-2-amino-6-oxopimelate + CoA (R04364, EC 2.3.1.89). Catalysed by tetrahydrodipicolinate N-acetyltransferase: LSJ_0500.
(6) N-Acetyl-L-2-amino-6-oxopimelate => N6-Acetyl-LL-2,6-diaminoheptanedioate. N6-Acetyl-LL-2,6-diaminoheptanedioate + 2-Oxoglutarate <=> N-Acetyl-L-2-amino-6-oxopimelate + L-Glutamate (R04467, EC 2.6.1.-). Catalysed by aminotransferase: araT (LSJ_0287), araT (LSJ_0851).
(7) N6-Acetyl-LL-2,6-diaminoheptanedioate => LL-2,6-Diaminoheptanedioate. N6-Acetyl-LL-2,6-diaminoheptanedioate + H2O <=> Acetate + LL-2,6-Diaminoheptanedioate (R02733, EC 3.5.1.47). Catalysed by N-acetyldiaminopimelate deacetylase: LSJ_0501.
(8) LL-2,6-Diaminoheptanedioate <=> meso-2,6-Diaminoheptanedioate (R02735, EC 5.1.1.7). Catalysed by diaminopimelate epimerase: dapF (LSJ_0876).
(9) meso-2,6-Diaminoheptanedioate => L-Lysine. meso-2,6-Diaminoheptanedioate <=> L-Lysine + CO2 (R00451, EC 4.1.1.20). Catalysed by diaminopimelate decarboxylase: lysA (LSJ_1004c).

[Glycolysis, core module involving three-carbon compounds (module M00002, complete in this genome)]
(1) Glycerone phosphate <=> D-Glyceraldehyde 3-phosphate. D-Glyceraldehyde 3-phosphate <=> Glycerone phosphate (R01015, EC 5.3.1.1). Catalysed by triosephosphate isomerase (TIM): tpiA (LSJ_1157c).
(2) D-Glyceraldehyde 3-phosphate <=> 3-Phospho-D-glyceroyl phosphate. D-Glyceraldehyde 3-phosphate + Orthophosphate + NAD+ <=> 3-Phospho-D-glyceroyl phosphate + NADH + H+ (R01061, EC 1.2.1.12). Catalysed by glyceraldehyde 3-phosphate dehydrogenase (phosphorylating): gapA (LSJ_1159c).
(3) 3-Phospho-D-glyceroyl phosphate <=> 3-Phospho-D-glycerate. ATP + 3-Phospho-D-glycerate <=> ADP + 3-Phospho-D-glyceroyl phosphate (R01512, EC 2.7.2.3). Catalysed by phosphoglycerate kinase: pgk (LSJ_1158c).
(4) 3-Phospho-D-glycerate <=> 2-Phospho-D-glycerate. 2-Phospho-D-glycerate <=> 3-Phospho-D-glycerate (R01518, EC 5.4.2.11). Catalysed by 2,3-bisphosphoglycerate-dependent phosphoglycerate mutase: gpmA (LSJ_1235c), gpmA (LSJ_1544c).
(5) 2-Phospho-D-glycerate <=> Phosphoenolpyruvate. 2-Phospho-D-glycerate <=> Phosphoenolpyruvate + H2O (R00658, EC 4.2.1.11). Catalysed by enolase 1/2/3: eno (LSJ_1156c).
(6) Phosphoenolpyruvate => Pyruvate. ATP + Pyruvate <=> ADP + Phosphoenolpyruvate (R00200, EC 2.7.1.40). Catalysed by pyruvate kinase: pykF (LSJ_0887).

[Threonine biosynthesis, aspartate => homoserine => threonine (module M00018, complete in this genome)]
(1) L-Aspartate => 4-Phospho-L-aspartate. Reaction R00480 (lysC), as in step 1 of module M00525.
(2) 4-Phospho-L-aspartate => L-Aspartate 4-semialdehyde. Reaction R02291 (asd), as in step 2 of module M00525.
(3) L-Aspartate 4-semialdehyde => L-Homoserine. L-Homoserine + NAD+ <=> L-Aspartate 4-semialdehyde + NADH + H+ (R01773, EC 1.1.1.3). Catalysed by homoserine dehydrogenase: thrA (LSJ_1566c). Alternatively: L-Homoserine + NADP+ <=> L-Aspartate 4-semialdehyde + NADPH + H+ (R01775, EC 1.1.1.3). Catalysed by homoserine dehydrogenase: thrA.
(4) L-Homoserine => O-Phospho-L-homoserine. ATP + L-Homoserine <=> ADP + O-Phospho-L-homoserine (R01771, EC 2.7.1.39). Catalysed by homoserine kinase: thrB (LSJ_1565c).
(5) O-Phospho-L-homoserine => L-Threonine. O-Phospho-L-homoserine + H2O <=> L-Threonine + Orthophosphate (R01466, EC 4.2.3.1). Catalysed by threonine synthase: thrC (LSJ_1568).

[Pentose phosphate pathway, non-oxidative phase, fructose-6P => ribose-5P (module M00007, complete in this genome)]
(1) D-Fructose 6-phosphate + D-Glyceraldehyde 3-phosphate <=> D-Erythrose 4-phosphate + D-Xylulose 5-phosphate (R01067, EC 2.2.1.1). Catalysed by transketolase: LSJ_2201c.
(2) D-Erythrose 4-phosphate + D-Fructose 6-phosphate <=> Sedoheptulose 7-phosphate + D-Glyceraldehyde 3-phosphate. Sedoheptulose 7-phosphate + D-Glyceraldehyde 3-phosphate <=> D-Erythrose 4-phosphate + D-Fructose 6-phosphate (R08575, EC 2.2.1.2). Catalysed by transaldolase: LSJ_2202c.
(3) Sedoheptulose 7-phosphate + D-Glyceraldehyde 3-phosphate <=> D-Ribose 5-phosphate + D-Xylulose 5-phosphate (R01641, EC 2.2.1.1). Catalysed by transketolase: LSJ_2201c.
(4) D-Xylulose 5-phosphate <=> D-Ribulose 5-phosphate. D-Ribulose 5-phosphate <=> D-Xylulose 5-phosphate (R01529, EC 5.1.3.1). Catalysed by ribulose-phosphate 3-epimerase: LSJ_2118.
(5) D-Ribulose 5-phosphate <=> D-Ribose 5-phosphate. D-Ribose 5-phosphate <=> D-Ribulose 5-phosphate (R01056, EC 5.3.1.6). Catalysed by ribose 5-phosphate isomerase A: rpiA (LSJ_1483), LSJ_2117.

[Proline biosynthesis, glutamate => proline (module M00015, complete in this genome)]
(1) L-Glutamate => L-Glutamyl 5-phosphate. ATP + L-Glutamate <=> ADP + L-Glutamyl 5-phosphate (R00239, EC 2.7.2.11). Catalysed by glutamate 5-kinase: proB (LSJ_1668c).
(2) L-Glutamyl 5-phosphate => L-Glutamate 5-semialdehyde. L-Glutamate 5-semialdehyde + Orthophosphate + NADP+ <=> L-Glutamyl 5-phosphate + NADPH + H+ (R03313, EC 1.2.1.41). Catalysed by glutamate-5-semialdehyde dehydrogenase: proA (LSJ_1667c).
(3) L-Glutamate 5-semialdehyde => (S)-1-Pyrroline-5-carboxylate. L-Glutamate 5-semialdehyde <=> (S)-1-Pyrroline-5-carboxylate + H2O (R03314). Non-enzymatic.
(4) (S)-1-Pyrroline-5-carboxylate => L-Proline. L-Proline + NADP+ <=> (S)-1-Pyrroline-5-carboxylate + NADPH + H+ (R01251, EC 1.5.1.2). Catalysed by pyrroline-5-carboxylate reductase: proC (LSJ_1245c).

[Cysteine biosynthesis, serine => cysteine (module M00021, complete in this genome)]
(1) L-Serine => O-Acetyl-L-serine. L-Serine + Acetyl-CoA <=> O-Acetyl-L-serine + CoA (R00586, EC 2.3.1.30). Catalysed by serine O-acetyltransferase: metA (LSJ_1752).
(2) O-Acetyl-L-serine + Hydrogen sulfide => L-Cysteine. O-Acetyl-L-serine + Hydrogen sulfide <=> L-Cysteine + Acetate (R00897, EC 2.5.1.47). Catalysed by cysteine synthase: cysK (LSJ_0030), cysK (LSJ_1753).

[Methionine biosynthesis, aspartate => homoserine => methionine (module M00017, partly present)]
(1) L-Aspartate => 4-Phospho-L-aspartate. Reaction R00480 (lysC), as in step 1 of module M00525.
(2) 4-Phospho-L-aspartate => L-Aspartate 4-semialdehyde. Reaction R02291 (asd), as in step 2 of module M00525.
(3) L-Aspartate 4-semialdehyde => L-Homoserine. Reaction R01773 (thrA), as in step 3 of module M00018. Alternatively: Reaction R01775 (thrA), as in step 3 of module M00018.
(4) L-Homoserine => O-Succinyl-L-homoserine. Succinyl-CoA + L-Homoserine <=> CoA + O-Succinyl-L-homoserine (R01777, EC 2.3.1.46). Catalysed by homoserine O-succinyltransferase/O-acetyltransferase: LSJ_1761c.
(5) O-Succinyl-L-homoserine => L-Cystathionine. Reaction R03260. No gene is listed for this step.
(6) From the product of step 3: L-Homoserine => O-Phospho-L-homoserine. Reaction R01771 (thrB), as in step 4 of module M00018.
(7) O-Phospho-L-homoserine => L-Cystathionine. Reaction R13363. No gene is listed for this step.
(8) L-Cystathionine => L-Homocysteine. L-Cystathionine + H2O <=> L-Homocysteine + Ammonia + Pyruvate (R01286, EC 4.4.1.13). Catalysed by cysteine-S-conjugate beta-lyase: metC (LSJ_0031); cysteine-S-conjugate beta-lyase: LSJ_1545c.
(9) L-Homocysteine => L-Methionine. Reaction R00946 or R04405. No gene is listed for this step.

[Cysteine biosynthesis, methionine => cysteine (module M00609, partly present)]
(1) L-Methionine => S-Adenosyl-L-methionine. Orthophosphate + Diphosphate + S-Adenosyl-L-methionine <=> ATP + L-Methionine + H2O (R00177, EC 2.5.1.6). Catalysed by S-adenosylmethionine synthetase: metK (LSJ_0465).
(2) S-Adenosyl-L-methionine => S-Adenosyl-L-homocysteine. Reaction R10404. No gene is listed for this step.
(3) S-Adenosyl-L-homocysteine => S-Ribosyl-L-homocysteine. S-Adenosyl-L-homocysteine + H2O <=> S-Ribosyl-L-homocysteine + Adenine (R00194, EC 3.2.2.9). Catalysed by adenosylhomocysteine nucleosidase: pfs (LSJ_0879).
(4) S-Ribosyl-L-homocysteine => L-Homocysteine. S-Ribosyl-L-homocysteine <=> (S)-4,5-Dihydroxypentane-2,3-dione + L-Homocysteine (R01291, EC 4.4.1.21). Catalysed by S-ribosylhomocysteine lyase: luxS (LSJ_1167c).
(5) L-Homocysteine => L-Cystathionine. Reaction R10305. No gene is listed for this step.
(6) L-Cystathionine => L-Cysteine. Reaction R01001. No gene is listed for this step.

[Serine biosynthesis, glycerate-3P => serine (module M00020, partly present)]
(1) 3-Phospho-D-glycerate <=> 3-Phosphonooxypyruvate. 3-Phospho-D-glycerate + NAD+ <=> 3-Phosphonooxypyruvate + NADH + H+ (R01513, EC 1.1.1.95). Catalysed by D-3-phosphoglycerate dehydrogenase / 2-oxoglutarate reductase: serA (LSJ_0131).
(2) 3-Phosphonooxypyruvate <=> O-Phospho-L-serine. O-Phospho-L-serine + 2-Oxoglutarate <=> 3-Phosphonooxypyruvate + L-Glutamate (R04173, EC 2.6.1.52). Catalysed by phosphoserine aminotransferase: serC (LSJ_0130).
(3) O-Phospho-L-serine => L-Serine. Reaction R00582. No gene is listed for this step.

[Formaldehyde assimilation, ribulose monophosphate pathway (module M00345, partly present)]
(1) D-Ribulose 5-phosphate + Formaldehyde <=> D-arabino-Hex-3-ulose 6-phosphate. Reaction R05338. No gene is listed for this step.
(2) D-arabino-Hex-3-ulose 6-phosphate <=> D-Fructose 6-phosphate. Reaction R05339. No gene is listed for this step.
(3) D-Fructose 6-phosphate <=> D-Fructose 1,6-bisphosphate. ATP + D-Fructose 6-phosphate <=> ADP + D-Fructose 1,6-bisphosphate (R00756, EC 2.7.1.11). Catalysed by 6-phosphofructokinase 1: pfkA (LSJ_0886).
(4) D-Fructose 1,6-bisphosphate <=> D-Glyceraldehyde 3-phosphate. D-Fructose 1,6-bisphosphate <=> Glycerone phosphate + D-Glyceraldehyde 3-phosphate (R01068, EC 4.1.2.13). Catalysed by fructose-bisphosphate aldolase, class II: fba (LSJ_0409).

[Arginine biosynthesis, ornithine => arginine (module M00844, partly present)]
(1) Carbamoyl phosphate + L-Ornithine => L-Citrulline. Reaction R01398. No gene is listed for this step.
(2) L-Citrulline + L-Aspartate => N-(L-Arginino)succinate. ATP + L-Citrulline + L-Aspartate <=> AMP + Diphosphate + N-(L-Arginino)succinate (R01954, EC 6.3.4.5). Catalysed by argininosuccinate synthase: argG (LSJ_0286c), LSJ_0790.
(3) N-(L-Arginino)succinate => L-Arginine + Fumarate. N-(L-Arginino)succinate <=> Fumarate + L-Arginine (R01086, EC 4.3.2.1). Catalysed by argininosuccinate lyase: LSJ_0285c.

[Further reactions]
* Pyruvate => (S)-2-Acetolactate. (S)-2-Acetolactate + CO2 <=> 2 Pyruvate (R00226, EC 2.2.1.6). Catalysed by acetolactate synthase I/II/III large subunit: LSJ_0217.
* 3-Methyl-2-oxobutanoic acid <=> L-Valine. L-Valine + 2-Oxoglutarate <=> 3-Methyl-2-oxobutanoic acid + L-Glutamate (R01214, EC 2.6.1.42). Catalysed by branched-chain amino acid aminotransferase: ilvE (LSJ_0097c).
* 2-Oxobutanoate => (S)-2-Aceto-2-hydroxybutanoate. Pyruvate + 2-Oxobutanoate <=> (S)-2-Aceto-2-hydroxybutanoate + CO2 (R08648, EC 2.2.1.6). Catalysed by acetolactate synthase I/II/III large subunit: LSJ_0217.
* (S)-3-Methyl-2-oxopentanoic acid <=> L-Isoleucine. L-Isoleucine + 2-Oxoglutarate <=> (S)-3-Methyl-2-oxopentanoic acid + L-Glutamate (R02199, EC 2.6.1.42). Catalysed by branched-chain amino acid aminotransferase: ilvE.
* N-Succinyl-LL-2,6-diaminoheptanedioate => LL-2,6-Diaminoheptanedioate. N-Succinyl-LL-2,6-diaminoheptanedioate + H2O <=> Succinate + LL-2,6-Diaminoheptanedioate (R02734, EC 3.5.1.18). Catalysed by succinyl-diaminopimelate desuccinylase: LSJ_0162, LSJ_1517c.
* 3-Dehydroquinate => 3-Dehydroshikimate. 3-Dehydroquinate <=> 3-Dehydroshikimate + H2O (R03084, EC 4.2.1.10). Catalysed by 3-dehydroquinate dehydratase I: LSJ_2087.
* D-Ribose 5-phosphate => 5-Phospho-alpha-D-ribose 1-diphosphate. ATP + D-Ribose 5-phosphate <=> AMP + 5-Phospho-alpha-D-ribose 1-diphosphate (R01049, EC 2.7.6.1). Catalysed by ribose-phosphate pyrophosphokinase: prsA (LSJ_0301), prsA (LSJ_1666c).
* Pyruvate => Oxaloacetate. ATP + Pyruvate + HCO3- <=> ADP + Orthophosphate + Oxaloacetate (R00344, EC 6.4.1.1). Catalysed by pyruvate carboxylase: pycA (LSJ_0708).
* L-Aspartate => L-Asparagine. ATP + L-Aspartate + Ammonia <=> AMP + Diphosphate + L-Asparagine (R00483, EC 6.3.1.1). Catalysed by aspartate--ammonia ligase: asnA (LSJ_1020c).
* L-Aspartate => L-Asparagine. ATP + L-Aspartate + L-Glutamine + H2O <=> AMP + Diphosphate + L-Asparagine + L-Glutamate (R00578, EC 6.3.5.4). Catalysed by asparagine synthase (glutamine-hydrolysing): asnB (LSJ_0014).
* L-Glutamate => L-Glutamine. ATP + L-Glutamate + Ammonia <=> ADP + Orthophosphate + L-Glutamine (R00253, EC 6.3.1.2). Catalysed by glutamine synthetase: glnA (LSJ_0603).
* Glycine <=> L-Serine. 5,10-Methylenetetrahydrofolate + Glycine + H2O <=> Tetrahydrofolate + L-Serine (R00945, EC 2.1.2.1). Catalysed by glycine hydroxymethyltransferase: glyA (LSJ_0898c).
* L-Serine => Pyruvate. L-Serine <=> Pyruvate + Ammonia (R00220, EC 4.3.1.17). Catalysed by L-serine dehydratase: LSJ_2185c, LSJ_2186c.
* (S)-1-Pyrroline-5-carboxylate => L-Proline. L-Proline + NAD+ <=> (S)-1-Pyrroline-5-carboxylate + NADH + H+ (R01248, EC 1.5.1.2). Catalysed by pyrroline-5-carboxylate reductase: proC.
* O-Phospho-L-serine => L-Cysteine. O-Phospho-L-serine + Hydrogen sulfide <=> L-Cysteine + Orthophosphate (R07274, EC 2.5.1.47). Catalysed by cysteine synthase: cysK.
* L-Leucine <=> 4-Methyl-2-oxopentanoate. L-Leucine + 2-Oxoglutarate <=> 4-Methyl-2-oxopentanoate + L-Glutamate (R01090, EC 2.6.1.42). Catalysed by branched-chain amino acid aminotransferase: ilvE.

[Modules complete in this genome]
* Cysteine biosynthesis, serine => cysteine (M00021)
* Glycolysis, core module involving three-carbon compounds (M00002)
* PRPP biosynthesis, ribose-5P => PRPP (M00005)
* Lysine biosynthesis, acetyl-DAP pathway, aspartate => lysine (M00525)
* Pentose phosphate pathway, non-oxidative phase, fructose-6P => ribose-5P (M00007)
* Proline biosynthesis, glutamate => proline (M00015)
* Threonine biosynthesis, aspartate => homoserine => threonine (M00018)
